Organism: Mus musculus
Category: Metabolite Pathway / Metabolic
Propagated by homology from SMP0017425

## Description
A triglyceride (TG, triacylglycerol, TAG, or triacylglyceride) is an ester derived from glycerol and three fatty acids. Triglycerides are the main constituents of body fat in humans and other animals, as well as vegetable fat. They are also present in the blood to enable the bidirectional transference of adipose fat and blood glucose from the liver, and are a major component of human skin oils (Wikipedia). De novo biosynthesis of triglycerides is also known as the phosphatidic acid pathway, and it is mainly associated with the liver and adipose tissue. All membrane-localized enzymes are coloured dark green in the image. First, dihydroxyacetone phosphate (or glycerone phosphate) from glycolysis is used by the cytosolic enzyme glycerol-3-phosphate dehydrogenase [NAD(+)] to synthesize sn-glycerol 3-phosphate. Second, the mitochondrial outer membrane enzyme glycerol-3-phosphate acyltransferase esterifies an acyl-group to the sn-1 position of sn-glycerol 3-phosphate to form 1-acyl-sn-glycerol 3-phosphate (lysophosphatidic acid or LPA). The next three steps are localized to the endoplasmic reticulum membrane. The enzyme 1-acyl-sn-glycerol-3-phosphate acyltransferase converts LPA into phosphatidic acid (1,2-diacyl-sn-glycerol 3-phosphate) by esterifying an acyl-group to the sn-2 position of the glycerol backbone. Next, magnesium-dependent phosphatidate phosphatase catalyzes the conversion of phosphatidic acid into diacylglycerol. Last, the enzyme diacylglycerol O-acyltransferase synthesizes triacylglycerol from diacylglycerol and a fatty acyl-CoA.

## Reactions and transport
1. NADH + Dihydroxyacetone phosphate + Hydrogen Ion => NAD + Glycerol 3-phosphate; catalyst: Glycerol-3-phosphate dehydrogenase [NAD(+)], cytoplasmic (Gpd1)
2. Pentadecanoyl-CoA + Glycerol 3-phosphate => Coenzyme A + LPA(15:0/0:0); catalyst: Glycerol-3-phosphate acyltransferase 1, mitochondrial (Gpam)
3. Transport: LPA(15:0/0:0) [Mitochondrial Outer Membrane] => LPA(15:0/0:0) [Endoplasmic Reticulum Membrane]
4. LPA(15:0/0:0) + Adrenoyl-CoA => Coenzyme A + PA(15:0/22:4(7Z,10Z,13Z,16Z)); catalyst: 1-acyl-sn-glycerol-3-phosphate acyltransferase beta (Agpat2)
5. PA(15:0/22:4(7Z,10Z,13Z,16Z)) + Water => DG(15:0/22:4(7Z,10Z,13Z,16Z)/0:0) + Phosphate; catalyst: Phosphatidate phosphatase LPIN1 (Lpin1)
6. Osbondoyl-CoA + DG(15:0/22:4(7Z,10Z,13Z,16Z)/0:0) => Coenzyme A + TG(15:0/22:4(7Z,10Z,13Z,16Z)/22:5(4Z,7Z,10Z,13Z,16Z)); catalyst: Diacylglycerol O-acyltransferase 1 (Dgat1)

## Linked pathways
Glycolysis via Dihydroxyacetone phosphate

## Proteins
Diacylglycerol O-acyltransferase 1 (Dgat1, Q9Z2A7); Glycerol-3-phosphate acyltransferase 1, mitochondrial (Gpam, Q61586); Phosphatidate phosphatase LPIN1 (Lpin1, Q91ZP3); 1-acyl-sn-glycerol-3-phosphate acyltransferase beta (Agpat2, Q8K3K7); Glycerol-3-phosphate dehydrogenase [NAD(+)], cytoplasmic (Gpd1, P13707)

## Metabolites
Adrenoyl-CoA; Coenzyme A; DG(15:0/22:4(7Z,10Z,13Z,16Z)/0:0); Dihydroxyacetone phosphate; Glycerol 3-phosphate; Hydrogen Ion; LPA(15:0/0:0); NAD; NADH; Osbondoyl-CoA; PA(15:0/22:4(7Z,10Z,13Z,16Z)); Pentadecanoyl-CoA; Phosphate; TG(15:0/22:4(7Z,10Z,13Z,16Z)/22:5(4Z,7Z,10Z,13Z,16Z)); Water

## References
PMID 8944226, PMID 3027100, PMID 3755721, PMID 3015943, PMID 11792863, PMID 11138012, PMID 16141072

Pathway: De Novo Triacylglycerol Biosynthesis TG(15:0/22:4(7Z,10Z,13Z,16Z)/22:5(4Z,7Z,10Z,13Z,16Z)) (SMP0065102, PW066112)